Reactions with no subsystem in Achromobacter xylosoxidans
Subsystem of Achromobacter xylosoxidans G1413 (cristalzucsd/Achromobacter_xylosoxidans), a genome-scale metabolic model of Achromobacter xylosoxidans. It holds 19 reactions and 10 genes.

1. Superoxide dismutase (SPODMpp), EC 1.15.1.1
   2 H+ + 2 Superoxide anion → O2 + Hydrogen peroxide  (periplasm)
   Genes: fig|222.441.peg.4311 or fig|222.441.peg.4312 or fig|222.441.peg.4827 or fig|222.441.peg.1800
   Rhea 20696, 20699; KEGG R00275; MetaNetX MNXR104498

2. DsbC:glutathione thiotransferase (DSBCGT)
   Protein disulfide isomerase II (oxidized) + 2 Reduced glutathione → Protein disulfide isomerase II (reduced) + Oxidized glutathione  (periplasm)
   Genes: fig|222.441.peg.536
   MetaNetX MNXR97793

3. DsbG:glutathione thiotransferase (DSBGGT)
   Periplasmic disulfide isomerase/thiol-disulphide oxidase (oxidized) + 2 Reduced glutathione → Oxidized glutathione + Periplasmic disulfide isomerase/thiol-disulphide oxidase (reduced)  (periplasm)
   Genes: fig|222.441.peg.1987
   MetaNetX MNXR97795

4. NADH peroxidase (NADHPO), EC 1.11.1.1
   H+ + Hydrogen peroxide + Nicotinamide adenine dinucleotide - reduced → Nicotinamide adenine dinucleotide + 2 H2O  (cytoplasm)
   Genes: fig|222.441.peg.2269
   Rhea 18510, 18511; KEGG R00090; MetaNetX MNXR101879

5. Aminopeptidase (AMPEP42)
   H2O + L alanylglycine ⇌ L-Alanine + Glycine  (cytoplasm)

6. E. coli biomass objective function (iML1515) - core - with 75.37 GAM estimate (BIOMASS_core)
   0.000714625 10-Formyltetrahydrofolate [cytoplasm] + 0.000714625 Pyridoxal 5'-phosphate [cytoplasm] + 0.000492846 Two disacharide linked murein units, tripeptide crosslinked tetrapeptide (A2pm->D-ala) (middle of chain) [periplasm] + 0.192098 L-Threonine [cytoplasm] + 0.000714625 Reduced glutathione [cytoplasm] + 0.000714625 Thiamine diphosphate [cytoplasm] + 0.000255337 Nickel [cytoplasm] + 0.000546247 Manganese [cytoplasm] + 2.24322e-05 Molybdopterin guanine dinucleotide [cytoplasm] + 0.000714625 Siroheme [cytoplasm] + 0.279582 L-Serine [cytoplasm] + 0.176177 CTP [cytoplasm] + 0.000894083 Acetyl-CoA [cytoplasm] + 0.237993 L-Arginine [cytoplasm] + 0.315858 L-Aspartate [cytoplasm] + 0.00109567 Two linked disacharide tripeptide murein units (uncrosslinked, middle of chain) [periplasm] + 0.000714625 5-Methyltetrahydrofolate [cytoplasm] + 0.00586762 Nicotinamide adenine dinucleotide [cytoplasm] + 0.00685773 Magnesium [cytoplasm] + 0.438244 L-Methionine [cytoplasm] + 0.010287 Ammonium [cytoplasm] + 0.000714625 Chorismate [cytoplasm] + 0.000269566 Zinc [cytoplasm] + 0.000714625 Ubiquinol-8 [cytoplasm] + 0.550902 L-Tyrosine [cytoplasm] + 0.0116256 L-Cysteine [cytoplasm] + 0.000714625 S-Adenosyl-L-methionine [cytoplasm] + 0.280834 L-Tryptophan [cytoplasm] + 0.111063 L-Lysine [cytoplasm] + 75.4606 ATP [cytoplasm] + 0.000714625 5,6,7,8-Tetrahydrofolate [cytoplasm] + 0.0197853 DTTP [cytoplasm] + 0.126409 Phosphatidylethanolamine (dihexadecanoyl, n-C16:0) [periplasm] + 0.0303372 Phosphatidylglycerol (dihexadecanoyl, n-C16:0) [periplasm] + 0.302691 Glycogen [cytoplasm] + 0.0417704 DCTP [cytoplasm] + 0.00842653 Cardiolipin (tetrahexadecanoyl, n-C16:0) [periplasm] + 0.000282021 Cardiolipin (tetraoctadec-11-enoyl, n-C18:1) [periplasm] + 0.00423127 Phosphatidylethanolamine (dioctadec-11-enoyl, n-C18:1) [periplasm] + 1.97629e-05 Co2+ [cytoplasm] + 0.0834495 UTP [cytoplasm] + 0.154303 Potassium [cytoplasm] + 0.00530832 Fe2+ [cytoplasm] + 0.0197611 DATP [cytoplasm] + 0.00143246 Nicotinamide adenine dinucleotide phosphate [cytoplasm] + 0.169985 L-Glutamate [cytoplasm] + 0.385286 L-Isoleucine [cytoplasm] + 0.000714625 Heme O [cytoplasm] + 0.00438347 Two linked disacharide tetrapeptide murein units (uncrosslinked, middle of chain) [periplasm] + 0.0839953 L-Glutamine [cytoplasm] + 0.00101551 Phosphatidylglycerol (dioctadec-11-enoyl, n-C18:1) [periplasm] + 0.00617235 Iron (Fe3+) [cytoplasm] + 2.24322e-05 Molybdopterin cytosine dinucleotide [cytoplasm] + 0.166992 L-Alanine [cytoplasm] + 0.537977 L-Phenylalanine [cytoplasm] + 0.000714625 5,10-Methylenetetrahydrofolate [cytoplasm] + 0.000560476 Copper [cytoplasm] + 0.000176253 Undecaprenyl diphosphate [cytoplasm] + 0.0152015 KDO(2)-lipid IV(A) [extracellular] + 70.457 H2O [cytoplasm] + 0.00411464 Calcium [cytoplasm] + 0.0813022 Glycine [cytoplasm] + 9.93425e-05 Malonyl CoA [cytoplasm] + 0.00443805 Two disacharide linked murein units, tetrapeptide corsslinked tetrapeptide (A2pm->D-ala) (middle of chain) [periplasm] + 0.00411464 Chloride [cytoplasm] + 0.00802618 Phosphatidylethanolamine (dihexadec-9enoyl, n-C16:1) [periplasm] + 0.00822014 L-Histidine [cytoplasm] + 2.05534e-05 [2Fe-2S] iron-sulfur cluster [cytoplasm] + 0.000714625 Riboflavin [cytoplasm] + 0.00192628 Phosphatidylglycerol (dihexadec-9-enoyl, n-C16:1) [periplasm] + 0.00342926 Sulfate [cytoplasm] + 0.106617 Putrescine [cytoplasm] + 0.17603 GTP [cytoplasm] + 6.4092e-06 Biotin [cytoplasm] + 0.000714625 Protoheme [cytoplasm] + 0.00107354 Nicotinamide adenine dinucleotide phosphate - reduced [cytoplasm] + 0.241178 L-Valine [cytoplasm] + 0.319096 L-Proline [cytoplasm] + 5.53361e-06 Molybdate [cytoplasm] + 0.000205534 [4Fe-4S] iron-sulfur cluster [cytoplasm] + 0.000144207 Nicotinamide adenine dinucleotide - reduced [cytoplasm] + 0.00184585 Coenzyme A [cytoplasm] + 0.192098 L-Asparagine [cytoplasm] + 0.315858 L-Leucine [cytoplasm] + 0.00054824 Three disacharide linked murein units (tetrapeptide crosslinked tetrapeptide (A2pm->D-ala) & tetrapeptide corsslinked tetrapeptide (A2pm->D-ala)) (middle of chain) [periplasm] + 0.0417354 DGTP [cytoplasm] + 0.000714625 Flavin adenine dinucleotide oxidized [cytoplasm] + 0.000314051 Succinyl-CoA [cytoplasm] + 0.000535079 Cardiolipin (tetrahexadec-9-enoyl, n-C16:1) [periplasm] → 75.3772 H+ [cytoplasm] + 75.3772 ADP [cytoplasm] + 75.3741 Phosphate [cytoplasm] + 0.642056 Diphosphate [cytoplasm]

7. Aminopeptidase (AMPEP122)
   H2O + Ala Gln ⇌ L-Glutamine + L-Alanine  (cytoplasm)

8. Aminopeptidase (AMPEP52)
   H2O + Ala L glu L ⇌ L-Glutamate + L-Alanine  (cytoplasm)

9. Aminopeptidase (AMPEP72)
   H2O + Ala His ⇌ L-Alanine + L-Histidine  (cytoplasm)

10. Aminopeptidase (AMPEP62)
   H2O + Ala Leu ⇌ L-Alanine + L-Leucine  (cytoplasm)

11. Aminopeptidase (AMPEP22)
   H2O + Ala L Thr L ⇌ L-Threonine + L-Alanine  (cytoplasm)

12. Aminopeptidase (AMPEP142)
   H2O + Met L ala L ⇌ L-Methionine + L-Alanine  (cytoplasm)

13. E. coli biomass objective function (iML1515) - WT - with 75.37 GAM estimate (BIOMASS_WT)
   0.000223 10-Formyltetrahydrofolate [cytoplasm] + 0.000223 Pyridoxal 5'-phosphate [cytoplasm] + 0.000605 Two disacharide linked murein units, tripeptide crosslinked tetrapeptide (A2pm->D-ala) (middle of chain) [periplasm] + 0.246506 L-Threonine [cytoplasm] + 0.000223 Adenosylcobalamin [cytoplasm] + 0.000223 Reduced glutathione [cytoplasm] + 0.000223 Thiamine diphosphate [cytoplasm] + 0.000307 Nickel [cytoplasm] + 0.000658 Manganese [cytoplasm] + 7e-06 Molybdopterin guanine dinucleotide [cytoplasm] + 0.000223 Siroheme [cytoplasm] + 0.209684 L-Serine [cytoplasm] + 0.129799 CTP [cytoplasm] + 0.000279 Acetyl-CoA [cytoplasm] + 0.28742 L-Arginine [cytoplasm] + 0.234232 L-Aspartate [cytoplasm] + 0.001345 Two linked disacharide tripeptide murein units (uncrosslinked, middle of chain) [periplasm] + 0.000223 5-Methyltetrahydrofolate [cytoplasm] + 0.001787 Nicotinamide adenine dinucleotide [cytoplasm] + 0.008253 Magnesium [cytoplasm] + 0.149336 L-Methionine [cytoplasm] + 0.012379 Ammonium [cytoplasm] + 0.000223 Chorismate [cytoplasm] + 0.000324 Zinc [cytoplasm] + 0.000223 Ubiquinol-8 [cytoplasm] + 0.133993 L-Tyrosine [cytoplasm] + 0.088988 L-Cysteine [cytoplasm] + 0.000223 S-Adenosyl-L-methionine [cytoplasm] + 0.055234 L-Tryptophan [cytoplasm] + 0.333448 L-Lysine [cytoplasm] + 75.5522 ATP [cytoplasm] + 0.000223 5,6,7,8-Tetrahydrofolate [cytoplasm] + 0.024805 DTTP [cytoplasm] + 0.044164 Phosphatidylethanolamine (dihexadecanoyl, n-C16:0) [periplasm] + 0.010599 Phosphatidylglycerol (dihexadecanoyl, n-C16:0) [periplasm] + 0.154187 Glycogen [cytoplasm] + 0.025612 DCTP [cytoplasm] + 0.002944 Cardiolipin (tetrahexadecanoyl, n-C16:0) [periplasm] + 0.00118 Cardiolipin (tetraoctadec-11-enoyl, n-C18:1) [periplasm] + 0.008151 Core oligosaccharide lipid A [extracellular] + 0.017704 Phosphatidylethanolamine (dioctadec-11-enoyl, n-C18:1) [periplasm] + 2.4e-05 Co2+ [cytoplasm] + 0.140101 UTP [cytoplasm] + 0.18569 Potassium [cytoplasm] + 0.006388 Fe2+ [cytoplasm] + 0.024805 DATP [cytoplasm] + 0.000112 Nicotinamide adenine dinucleotide phosphate [cytoplasm] + 0.255712 L-Glutamate [cytoplasm] + 0.006744 Spermidine [cytoplasm] + 0.282306 L-Isoleucine [cytoplasm] + 0.000223 Heme O [cytoplasm] + 0.005381 Two linked disacharide tetrapeptide murein units (uncrosslinked, middle of chain) [periplasm] + 0.255712 L-Glutamine [cytoplasm] + 0.004249 Phosphatidylglycerol (dioctadec-11-enoyl, n-C18:1) [periplasm] + 0.007428 Iron (Fe3+) [cytoplasm] + 7e-06 Molybdopterin cytosine dinucleotide [cytoplasm] + 0.499149 L-Alanine [cytoplasm] + 0.180021 L-Phenylalanine [cytoplasm] + 0.000223 5,10-Methylenetetrahydrofolate [cytoplasm] + 0.000223 2-Demethylmenaquinol 8 [cytoplasm] + 0.000674 Copper [cytoplasm] + 3e-06 Lipoate (protein bound) [cytoplasm] + 5.5e-05 Undecaprenyl diphosphate [cytoplasm] + 70.0288 H2O [cytoplasm] + 0.004952 Calcium [cytoplasm] + 0.595297 Glycine [cytoplasm] + 3.1e-05 Malonyl CoA [cytoplasm] + 0.005448 Two disacharide linked murein units, tetrapeptide corsslinked tetrapeptide (A2pm->D-ala) (middle of chain) [periplasm] + 0.000223 Menaquinol 8 [cytoplasm] + 0.004952 Chloride [cytoplasm] + 0.03435 Phosphatidylethanolamine (dihexadec-9enoyl, n-C16:1) [periplasm] + 0.092056 L-Histidine [cytoplasm] + 2.5e-05 [2Fe-2S] iron-sulfur cluster [cytoplasm] + 0.000223 Riboflavin [cytoplasm] + 0.008244 Phosphatidylglycerol (dihexadec-9-enoyl, n-C16:1) [periplasm] + 0.004126 Sulfate [cytoplasm] + 0.03327 Putrescine [cytoplasm] + 0.209121 GTP [cytoplasm] + 2e-06 Biotin [cytoplasm] + 0.000223 Protoheme [cytoplasm] + 0.000335 Nicotinamide adenine dinucleotide phosphate - reduced [cytoplasm] + 0.411184 L-Valine [cytoplasm] + 0.214798 L-Proline [cytoplasm] + 7e-06 Molybdate [cytoplasm] + 0.000248 [4Fe-4S] iron-sulfur cluster [cytoplasm] + 4.5e-05 Nicotinamide adenine dinucleotide - reduced [cytoplasm] + 0.000168 Coenzyme A [cytoplasm] + 0.234232 L-Asparagine [cytoplasm] + 0.437778 L-Leucine [cytoplasm] + 0.000223 Enterochelin [cytoplasm] + 0.000673 Three disacharide linked murein units (tetrapeptide crosslinked tetrapeptide (A2pm->D-ala) & tetrapeptide corsslinked tetrapeptide (A2pm->D-ala)) (middle of chain) [periplasm] + 0.025612 DGTP [cytoplasm] + 0.000223 Flavin adenine dinucleotide oxidized [cytoplasm] + 9.8e-05 Succinyl-CoA [cytoplasm] + 0.00229 Cardiolipin (tetrahexadec-9-enoyl, n-C16:1) [periplasm] → 75.3772 H+ [cytoplasm] + 75.3772 ADP [cytoplasm] + 75.3732 Phosphate [cytoplasm] + 0.749831 Diphosphate [cytoplasm]

14. Aminopeptidase (AMPEP92)
   H2O + Gly Met ⇌ L-Methionine + Glycine  (cytoplasm)

15. Aminopeptidase (AMPEP32)
   H2O + Gly Gln ⇌ L-Glutamine + Glycine  (cytoplasm)

16. DsbD reductase (DSBDR)
   Fused thiol:disulfide interchange protein (oxidized) + Reduced thioredoxin → Fused thiol:disulfide interchange protein (reduced) + Oxidized thioredoxin  (cytoplasm)
   Genes: fig|222.441.peg.2589 and fig|222.441.peg.1096
   MetaNetX MNXR97794

17. Glutaredoxin reductase (GRXR), EC 1.8.4.2
   2 Reduced glutathione + Glutaredoxin (oxidized) → Glutaredoxin (reduced) + Oxidized glutathione  (cytoplasm)
   Genes: fig|222.441.peg.1096
   MetaNetX MNXR100431

18. Pyruvate oximation (PYROXIMA)
   Pyruvate + H+ + Hydroxylamine → H2O + Pyruvic oxime  (periplasm)
   Genes: none (spontaneous)

19. Pyruvic oxime dioxygenase (POD)
   O2 + Pyruvic oxime → Pyruvate + 2 H+ + Nitrite  (periplasm)
   Genes: fig|222.441.peg.3050

Genes: fig|222.441.peg.4311, fig|222.441.peg.4312, fig|222.441.peg.4827, fig|222.441.peg.1800, fig|222.441.peg.536, fig|222.441.peg.1987, fig|222.441.peg.2269, fig|222.441.peg.3050, fig|222.441.peg.2589, fig|222.441.peg.1096